One subsystem of AGORA2 Streptococcus agalactiae FSL S3 337, a genome-scale metabolic model of Streptococcus agalactiae FSL S3 337, version 2.01: 4 reactions and 3 genes.

1. Dimethylallyltranstransferase, EC 2.5.1.1
   Dimethylallyl diphosphate + Isopentenyl diphosphate -> Geranyl diphosphate + Diphosphate  (cytosol)
   Genes: SAG0037_RS112810 and unknown genes

2. Geranyltranstransferase, EC 2.5.1.10
   Geranyl diphosphate + Isopentenyl diphosphate -> Farnesyl diphosphate + Diphosphate  (cytosol)
   Genes: unknown genes and SAG0037_RS112810) or SAG0037_RS112810

3. Farnesyltranstransferase, EC 2.5.1.29
   Farnesyl diphosphate + Isopentenyl diphosphate -> 2-trans,6-trans,10-trans-geranylgeranyl diphosphate(3-) + Diphosphate  (cytosol)
   Genes: SAG0037_RS120540

4. Farnesyltranstransferase (Trans, Trans, Cis-Geranylgeranyl Diphosphate-Generating), EC 2.5.1.-
   Farnesyl diphosphate + Isopentenyl diphosphate -> Diphosphate + trans,trans,cis-Geranylgeranyl diphosphate  (cytosol)
   Genes: SAG0037_RS116450

Genes: SAG0037_RS112810, SAG0037_RS120540, SAG0037_RS116450

Subsystem: Cholesterol metabolism